NM10 (wtscott31/megasphaera-mjr8396c-gem): formaldehyde assimilation II (assimilatory RuMP Cycle)
Organism: an organism or community that the file does not name
31 reactions and 3 genes.

- ATP + D-fructose-6-phosphate => H+ + ADP + D-fructose-1,6-bisphosphate in the cytosol. ATP:D-fructose-6-phosphate 1-phosphotransferase (EC 2.7.1.11), no gene assigned.
- D-fructose-1,6-bisphosphate <=> Glyceraldehyde3-phosphate + Glycerone-phosphate in the cytosol. D-fructose-1,6-bisphosphate D-glyceraldehyde-3-phosphate-lyase (glycerone-phosphate-forming) (EC 4.1.2.13), encoded by APHY01000043_1_21.
- Sedoheptulose 1,7-bisphosphate <=> Glycerone-phosphate + D-Erythrose4-phosphate in the cytosol. Sedoheptulose 1,7-bisphosphate D-glyceraldehyde-3-phosphate-lyase (EC 4.1.2.13), encoded by APHY01000043_1_21.
- D-fructose-1-phosphate <=> Glycerone-phosphate + D-Glyceraldehyde in the cytosol. D-Fructose 1-phosphate D-glyceraldehyde-3-phosphate-lyase (EC 4.1.2.13), encoded by APHY01000043_1_21.
- 1,6-di-O-phosphonato-beta-D-fructofuranose <=> Glyceraldehyde3-phosphate + Glycerone-phosphate in the cytosol. beta-D-fructose-1,6-bisphosphate D-glyceraldehyde-3-phosphate-lyase (glycerone-phosphate-forming) (EC 4.1.2.13), encoded by APHY01000043_1_21.
- D-fructose-6-phosphate + Glyceraldehyde3-phosphate <=> D-Xylulose5-phosphate + D-Erythrose4-phosphate in the cytosol. D-Fructose 6-phosphate:D-glyceraldehyde-3-phosphate glycolaldehyde transferase (EC 2.2.1.1), encoded by APHY01000002_1_17.
- D-Ribulose5-phosphate <=> D-Xylulose5-phosphate in the cytosol. D-Ribulose-5-phosphate 3-epimerase (EC 5.1.3.1), encoded by APHY01000070_1_2.
- Glyceraldehyde3-phosphate + Sedoheptulose7-phosphate <=> ribose-5-phosphate + D-Xylulose5-phosphate in the cytosol. Sedoheptulose-7-phosphate:D-glyceraldehyde-3-phosphate glycolaldehyde transferase (EC 2.2.1.1), encoded by APHY01000002_1_17.
- ribose-5-phosphate + Aminofructose 6-phosphate <=> Sedoheptulose7-phosphate + Iminoerythrose 4-phosphate in the cytosol. sedoheptulose-7-phosphate:D-glyceraldehyde-3-phosphate glycolaldehydetransferase (EC 2.2.1.1), encoded by APHY01000002_1_17.
- ATP + Sedoheptulose7-phosphate => H+ + ADP + Sedoheptulose 1,7-bisphosphate in the cytosol. ATP:Sedoheptulose 7-phosphate 1-phosphotransferase (EC 2.7.1.11), no gene assigned.
- CTP + Sedoheptulose7-phosphate => H+ + CDP + Sedoheptulose 1,7-bisphosphate in the cytosol. CTP:Sedoheptulose 7-phosphate 1-phosphotransferase (EC 2.7.1.11), no gene assigned.
- UTP + Sedoheptulose7-phosphate => H+ + UDP + Sedoheptulose 1,7-bisphosphate in the cytosol. UTP:Sedoheptulose 7-phosphate 1-phosphotransferase (EC 2.7.1.11), no gene assigned.
- ITP + Sedoheptulose7-phosphate => H+ + IDP + Sedoheptulose 1,7-bisphosphate in the cytosol. ITP:Sedoheptulose 7-phosphate 1-phosphotransferase (EC 2.7.1.11), no gene assigned.
- TPP + Sedoheptulose7-phosphate <=> ribose-5-phosphate + 2-(1,2-Dihydroxyethyl)-TPP in the cytosol. D-Sedoheptulose-7-phosphate:thiamin diphosphate glycolaldehydetransferase (EC 2.2.1.1), encoded by APHY01000002_1_17.
- TPP + D-Xylulose5-phosphate <=> Glyceraldehyde3-phosphate + 2-(1,2-Dihydroxyethyl)-TPP in the cytosol. D-xylulose-5-phosphate:thiamin diphosphate glycolaldehydetransferase (EC 2.2.1.1), encoded by APHY01000002_1_17.
- Glyceraldehyde3-phosphate + Sedoheptulose7-phosphate <=> D-Xylulose5-phosphate + alpha-D-Ribose 5-phosphate in the cytosol. Sedoheptulose-7-phosphate:D-glyceraldehyde-3-phosphate glycolaldehyde transferase (EC 2.2.1.1), encoded by APHY01000002_1_17.
- Glyceraldehyde3-phosphate + 6-O-phosphonato-beta-D-fructofuranose <=> D-Xylulose5-phosphate + D-Erythrose4-phosphate in the cytosol. beta-D-Fructose 6-phosphate:D-glyceraldehyde-3-phosphate glycolaldehyde transferase (EC 2.2.1.1), encoded by APHY01000002_1_17.
- Aminofructose 6-phosphate + alpha-D-Ribose 5-phosphate <=> Sedoheptulose7-phosphate + Iminoerythrose 4-phosphate in the cytosol. sedoheptulose-7-phosphate:D-glyceraldehyde-3-phosphate glycolaldehydetransferase (EC 2.2.1.1), encoded by APHY01000002_1_17.
- TPP + Sedoheptulose7-phosphate <=> 2-(1,2-Dihydroxyethyl)-TPP + alpha-D-Ribose 5-phosphate in the cytosol. D-Sedoheptulose-7-phosphate:thiamin diphosphate glycolaldehydetransferase (EC 2.2.1.1), encoded by APHY01000002_1_17.
- CTP + D-fructose-6-phosphate => H+ + CDP + D-fructose-1,6-bisphosphate in the cytosol. CTP:D-fructose-6-phosphate 1-phosphotransferase (EC 2.7.1.11), no gene assigned.
- UTP + D-fructose-6-phosphate => H+ + UDP + D-fructose-1,6-bisphosphate in the cytosol. UTP:D-fructose-6-phosphate 1-phosphotransferase (EC 2.7.1.11), no gene assigned.
- ITP + D-fructose-6-phosphate => H+ + IDP + D-fructose-1,6-bisphosphate in the cytosol. ITP:D-fructose-6-phosphate 1-phosphotransferase (EC 2.7.1.11), no gene assigned.
- ATP + D-Tagatose 6-phosphate => H+ + ADP + D-Tagatose 1,6-biphosphate in the cytosol. ATP:D-tagatose-6-phosphate 1-phosphotransferase (EC 2.7.1.56), no gene assigned.
- CTP + D-Tagatose 6-phosphate => H+ + CDP + D-Tagatose 1,6-biphosphate in the cytosol. CTP:D-Tagatose 6-phosphate 1-phosphotransferase (EC 2.7.1.11), no gene assigned.
- UTP + D-Tagatose 6-phosphate => H+ + UDP + D-Tagatose 1,6-biphosphate in the cytosol. UTP:D-Tagatose 6-phosphate 1-phosphotransferase (EC 2.7.1.11), no gene assigned.
- ITP + D-Tagatose 6-phosphate => H+ + IDP + D-Tagatose 1,6-biphosphate in the cytosol. ITP:D-Tagatose 6-phosphate 1-phosphotransferase (EC 2.7.1.11), no gene assigned.
- CTP + 6-O-phosphonato-beta-D-fructofuranose => H+ + CDP + 1,6-di-O-phosphonato-beta-D-fructofuranose in the cytosol. CTP:D-fructose-6-phosphate 1-phosphotransferase (EC 2.7.1.11), no gene assigned.
- UTP + 6-O-phosphonato-beta-D-fructofuranose => H+ + UDP + 1,6-di-O-phosphonato-beta-D-fructofuranose in the cytosol. UTP:D-fructose-6-phosphate 1-phosphotransferase (EC 2.7.1.11), no gene assigned.
- ITP + 6-O-phosphonato-beta-D-fructofuranose => H+ + IDP + 1,6-di-O-phosphonato-beta-D-fructofuranose in the cytosol. ITP:D-fructose-6-phosphate 1-phosphotransferase (EC 2.7.1.11), no gene assigned.
- ATP + 6-O-phosphonato-beta-D-fructofuranose => H+ + ADP + 1,6-di-O-phosphonato-beta-D-fructofuranose in the cytosol. ATP:D-fructose-6-phosphate 1-phosphotransferase (EC 2.7.1.11), no gene assigned.
- L-ribulose-5-phosphate <=> L-Xylulose 5-phosphate in the cytosol. Ribulose Phosphate 3 Epimerase (EC 5.1.3.1), encoded by APHY01000070_1_2.